BO (cumbof/muODE): pyruvate fermentation to propanoate I
Organism: an organism or community that the file does not name
14 reactions and 9 genes.

- NAD + L-Malate <=> H+ + NADH + Oxaloacetate in the cytosol. (S)-malate:NAD+ oxidoreductase (EC 1.1.1.37), encoded by CP012938_1_3951. KEGG R00342; MetaNetX MNXR101439.
- Pyruvate + D-methylmalonyl-CoA <=> Oxaloacetate + Propionyl-CoA in the cytosol. (S)-2-Methyl-3-oxopropanoyl-CoA:pyruvate carboxyltransferase (EC 2.1.3.1), encoded by CP012938_1_1467 or CP012938_1_1737 or CP012938_1_1904. KEGG R00930; MetaNetX MNXR106756.
- Succinate + Propionyl-CoA <=> Succinyl-CoA + Propionate in the cytosol. Propanoyl-CoA: succinate CoA-transferase (EC 2.8.3.27), encoded by CP012938_1_3214. MetaNetX MNXR123152.
- L-methylmalonyl-CoA <=> Succinyl-CoA in the cytosol. (R)-Methylmalonyl-CoA CoA-carbonylmutase (EC 5.4.99.2), encoded by CP012938_1_2107. KEGG R00833; MetaNetX MNXR101661.
- L-Malate <=> H2O + Fumarate in the cytosol. (S)-malate hydro-lyase (fumarate-forming) (EC 4.2.1.2), encoded by CP012938_1_2285 or CP012938_1_2768. KEGG R01082; MetaNetX MNXR99705.
- Fumarate + Menaquinol 8 => Succinate + Menaquinone 8 in the cytosol. fumarate reductase (EC 1.3.5.1), encoded by CP012938_1_3209.
- Succinate + Ubiquinone-8 => Fumarate + Ubiquinol-8 in the cytosol. fumarate reductase complex (i.e. FRD, involved in anaerobic respiration, repressed in aerobic respiration) (EC 1.3.5.1), encoded by CP012938_1_3209.
- Fumarate + 2-Demethylmenaquinol 8 => Succinate + 2-Demethylmenaquinone 8 in the cytosol. fumarate reductase (EC 1.3.5.1), encoded by CP012938_1_3209.
- Succinate + Ubiquinone-6 => Fumarate + Ubiquinol-6 in the cytosol. Succinic dehydrogenase (EC 1.3.5.1), encoded by CP012938_1_3209.
- Fumarate + Menaquinol6 => Succinate + Menaquinone6 in the cytosol. fumarate reductase (EC 1.3.5.1), encoded by CP012938_1_3209.
- Fumarate [cytosol] + mql7 [extracellular space] <=> Succinate [cytosol] + Menaquinone 7 [extracellular space]. succinate dehydrogenase (menaquinol 7:0 proton) (EC 1.3.5.1), encoded by CP012938_1_3209.
- Fumarate [cytosol] + methymenaquinol 7 [extracellular space] => Succinate [cytosol] + methylmenaquinone 7 [extracellular space]. succinate dehydrogenase (methylmenaquinol 7: 0proton) (EC 1.3.5.1), encoded by CP012938_1_3209.
- L-methylmalonyl-CoA <=> D-methylmalonyl-CoA in the cytosol. Methylmalonyl-CoA epimerase (EC 5.1.99.1), no gene assigned. KEGG R02765; MetaNetX MNXR101657.
- NAD + 3-(3,5-Diiodo-4-hydroxyphenyl)lactate <=> H+ + NADH + 3,5-Diiodo-4-hydroxyphenylpyruvate in the cytosol. 3-(3,5-Diiodo-4-hydroxyphenyl)lactate:NAD+ oxidoreductase (EC 1.1.1.37), encoded by CP012938_1_3951. KEGG R03431; MetaNetX MNXR108165.